Exchange and demand reactions in Shuttleworthia satelles DSM 14600
Subsystem of EMBL GEMs Shuttleworthia satelles DSM 14600, a genome-scale metabolic model of Shuttleworthia satelles DSM 14600. It holds 138 reactions.

Boundary reactions, extracellular space, both ways: (S)-Propane-1,2-diol; D-Glucose; H2O; Meso-2,6-Diaminoheptanedioate; H+; 2-Phosphoglycolate; 4-Aminobenzoate; L-Alanine; Chloride; 5-Dehydro-D-gluconate; 5-Methylthio-D-ribose; Dextrin; L-Arabinose; Acetaldehyde; Acetate; N-Acetylneuraminate; Phosphate; Riboflavin; Inosine; Ammonium; Adenine; Agmatine; 2-Oxoglutarate; L-Malate; D-Alanyl-D-alanine; D-Alanine; L-Glutamine; Glycine; L-Serine; L-Threonine; L-Arginine; Cys-Gly; Maltose; Maltotriose; Starch n=1200 repeat units (300 repeat units amylose, 900 repeat units amylopectin, corresponds to potatoe starch); Amylose (n=300 repeat units, alpha-1,4-glc); D Arabinose; Fe3+; L-Lysine; Ornithine; L-Aspartate; Potassium; L-Proline; Butyrate (n-C4:0); Benzoate; Calcium; 1,5-Diaminopentane; Cellulose (n=6 repeating units); Citrate; L-Citrulline; Magnesium; Mn2+; Co2+; Zinc; Succinate; CO2; Coenzyme A; Cytosine; Cu2+; O2; L-Glutamate; Cytidine; Deoxyribose; D-Serine; D-Galacturonate; Ethanol; Fe2+; Enterochelin; Fe-enterobactin; Folate; D-Fructose; L-Fucose; Galactitol; D-Gluconate; D-Glucuronate; Beta-1,3/1,4-glucan (Barley, n=6, Glc beta1->3,4 Glc); Beta-1,3/1,4-glucan (Barley, n=4, Glc beta1->3,4 Glc); Glycolate; Glycogen (n=1500 repeat units) (glc alpha 1,4/6 glc); Guanosine; Guanine; Hydrogen sulfide; 4-Hydroxyphenylacetate; Hypoxanthine; Indole 3 acetaldehyde; L-Idonate; Indole; Lactose; L-alanine-L-glutamate; L-Lactate; Laminaribiose; L-Lyxose; Maltoheptaose; D-Mannose 6-phosphate; Two linked disacharide pentapeptide murein units (uncrosslinked, middle of chain); Two disacharide linked murein units, pentapeptide crosslinked tetrapeptide (A2pm->D-ala) (middle of chain); Two disacharide linked murein units, pentapeptide corsslinked tripeptide (A2pm->A2pm) (middle of chain); Three linked disacharide pentapeptide murein units (uncrosslinked, middle of chain); Three disacharide linked murein units (pentapeptide crosslinked tetrapeptide (A2pm->D-ala) tetrapeptide corsslinked tetrapeptide (A2pm->D-ala)) (middle of chain); Two disacharide linked murein units, tetrapeptide corsslinked tetrapeptide (A2pm->D-ala) (middle of chain); Three disacharide linked murein units (tetrapeptide crosslinked tetrapeptide (A2pm->D-ala) & tetrapeptide corsslinked tetrapeptide (A2pm->D-ala)) (middle of chain); Two linked disacharide pentapeptide and tetrapeptide murein units (uncrosslinked, middle of chain); Two linked disacharide tetrapeptide murein units (uncrosslinked, middle of chain); Two linked disacharide tetrapeptide and tripeptide murein units (uncrosslinked, middle of chain); Two linked disacharide pentapeptide and tripeptide murein units (uncrosslinked, middle of chain); Melibiose; L-Methionine; Undecaprenyl-diphospho-N-acetylmuramoyl-(N-acetylglucosamine)-L-ala-D-glu-meso-2,6-diaminopimeloyl-D-ala-D-ala; Undecaprenyl diphosphate; NMN; Nitrite; Undecaprenyl diphosphate galactose-rhamnose-mannose-abequose-acetyl; Phthiocerol dimycocerosate A (Mtb); (R)-Pantothenate; Propionate (n-C3:0); Putrescine; Pullulan (n=1200 repeat units, alpha-1,4 and alph-1,6 bounds); Quinate; Sulfate; L-Tryptophan; Raffinose; Ribitol; D-Ribose; L-Rhamnose; Salmochelin-S4-Fe-III; Salmochelin-S4; D-Sorbitol; Sulfur; Sucrose; L-tartrate; Thiamin; Trehalose; Undecaprenyl phosphate; Uracil; Xanthine; Xylotriose; Xylobiose.
Boundary reactions, cytosol, leaves the system: 5'-deoxyribose.